# Ascorbate and aldarate metabolism - Pseudomonas aeruginosa B136-33
KEGG pathway psg00053
Organism: Pseudomonas aeruginosa B136-33 (Prokaryotes > Bacteria > other Gammaproteobacteria > Pseudomonas)
Genes are placed on KEGG's reference pathway by orthology. The organism may not use every step.
Class: Metabolism > Carbohydrate metabolism

## Reactions
  UDP-glucose => UDP-glucuronate. UDP-glucose + H2O + 2 NAD+ <=> UDP-glucuronate + 2 NADH + 2 H+ (R00286, EC 1.1.1.22). Catalysed by UDPglucose 6-dehydrogenase: G655_07005, G655_14990.
  D-Glucuronolactone <=> D-Glucarate. D-Glucuronolactone + NAD+ + 2 H2O <=> D-Glucarate + NADH + H+ (R02957, EC 1.2.1.3). Catalysed by aldehyde dehydrogenase (NAD+): G655_25835.
  2,5-Dioxopentanoate <=> 2-Oxoglutarate. 2,5-Dioxopentanoate + NADP+ + H2O <=> 2-Oxoglutarate + NADPH + H+ (R00264, EC 1.2.1.26, 1.2.1.3). Catalysed by aldehyde dehydrogenase (NAD+): G655_25835; 2,5-dioxopentanoate dehydrogenase: G655_14065, G655_18905.
  L-Lyxonate => 2-Dehydro-3-deoxy-L-arabinonate. L-Lyxonate <=> 2-Dehydro-3-deoxy-L-arabinonate + H2O (R12761, EC 4.2.1.176). Catalysed by L-lyxonate dehydratase: G655_14075.
